Chlamydia_trachomatis_D/UW-3/CX_SEED_model (yw595/SEED): pyrimidine conversions
Organism: Chlamydia trachomatis
15 reactions and 8 genes.
The model file names no subsystems; reactions are grouped by the subsystem or pathway that their identifiers have in BiGG, VMH, KEGG or MetaCyc, so a group may be only a fragment of its pathway.

reaction | equation | compartment | EC | gene rule | PMID
ATP:dTMP phosphotransferase | ATP + dTMP <-> ADP + dTDP | cytosol | 2.7.4.9 | (peg.190) or (peg.362) | -
ATP:nucleoside-diphosphate phosphatransferase | ATP + dTDP <-> ADP + TTP | cytosol | 2.7.4.6 | peg.513 | -
P1,P4-Bis(5'-nucleosyl)-tetraphosphate nucleotidohydrolase | H2O + UppppU -> UTP + UMP | cytosol | 3.6.1.17 | peg.393 | -
UTP:ammonia ligase(ADP-forming) | H2O + ATP + L-Glutamine + UTP -> ADP + Phosphate + L-Glutamate + CTP + 2 H+ | cytosol | 6.3.4.2 | peg.185 | -
ATP:nucleoside-diphosphate phosphatransferase | ATP + CDP <-> ADP + CTP | cytosol | 2.7.4.6 | peg.513 | -
CTP aminohydrolase | H2O + CTP + H+ -> NH3 + UTP | cytosol | 3.5.4.13 | peg.39 | -
ATP:nucleoside-diphosphate phosphatransferase | ATP + UDP <-> ADP + UTP | cytosol | 2.7.4.6 | peg.513 | -
UTP:ammonia ligase(ADP-forming) | ATP + NH3 + UTP <-> ADP + Phosphate + CTP + 2 H+ | cytosol | 6.3.4.2 | peg.185 | -
ATP:CMP phosphotransferase | ATP + CMP <-> ADP + CDP | cytosol | 2.7.4.14, 2.7.4.25 | peg.463 | -
ATP:nucleoside-diphosphate phosphatransferase | ATP + IDP <-> ADP + ITP | cytosol | 2.7.4.6 | peg.513 | -
TRDR | NADPH + H+ + trdox <-> NADP + trdrd | cytosol | 1.8.1.9 | peg.100 | -
ATP:CMP phosphotransferase | ATP + dCMP <-> ADP + dCDP | cytosol | 2.7.4.14, 2.7.4.25 | peg.463 | -
ATP:nucleoside-diphosphate phosphatransferase | ATP + dCDP <-> ADP + dCTP | cytosol | 2.7.4.6 | peg.513 | -
dCTP aminohydrolase | H2O + H+ + dCTP -> NH3 + dUTP | cytosol | 3.5.4.13 | peg.39 | -
ATP:nucleoside-diphosphate phosphatransferase | ATP + dUDP <-> ADP + dUTP | cytosol | 2.7.4.6 | peg.513 | -

Genes: peg.190, peg.362, peg.393, peg.463, peg.513, peg.185, peg.100, peg.39